Pyrimidine metabolism in Methanosaeta concilii (strain ATCC 5969 / DSM 3671 / JCM 10134 / NBRC 103675 / OCM 69 / GP-6)
Subsystem of Path2Models BMID000000140970, a genome-scale metabolic model of Methanosaeta concilii (strain ATCC 5969 / DSM 3671 / JCM 10134 / NBRC 103675 / OCM 69 / GP-6). It holds 50 reactions and 65 genes.
The model assigns no subsystems; reactions are grouped by the KEGG pathway of their KEGG reaction, so a group may be only a fragment of its pathway. Arrows are two-way because the pipeline did not curate directions.

- UDP + ADP <=> ATP + UMP(2-) in the intracellular. ATP:UMP phosphotransferase (EC 2.7.4.14, 2.7.4.22, 2.7.4.25, 2.7.4.4), encoded by pyrH or cmk or MetaCyc_GHHN_1657_MONOMER or MetaCyc_GHHN_2220_MONOMER. KEGG R00158.
- H2O + UMP(2-) <=> uridine + phosphate in the intracellular. Uridine 5'-monophosphate phosphohydrolase (EC 3.1.3.1, 3.1.3.2, 3.1.3.25, 3.1.3.31, 3.1.3.5, 3.1.4.16), encoded by surE. KEGG R00963.
- H(+) + uridine + GTP <=> H(+) + GDP(2-) + UMP(2-) in the intracellular. GTP:uridine 5'-phosphotransferase (EC 2.7.1.48), no gene assigned. KEGG R00968.
- H(+) + cytidine + GTP <=> H(+) + GDP(2-) + CMP in the intracellular. GTP:cytidine 5'-phosphotransferase (EC 2.7.1.-, 2.7.1.48), no gene assigned. KEGG R00517.
- H(+) + orotidine 5'-phosphate(3-) <=> CO(2) + UMP(2-) in the intracellular. orotidine-5'-phosphate carboxy-lyase (UMP-forming) (EC 4.1.1.23), encoded by pyrF or MetaCyc_GHHN_2047_MONOMER. KEGG R00965.
- H(+) + diphosphate(3-) + UMP(2-) <=> UTP (3-) + H2O in the intracellular. Uridine triphosphate pyrophosphohydrolase (EC 3.1.3.31, 3.1.4.1, 3.6.1.19, 3.6.1.23, 3.6.1.8, 3.6.1.9), encoded by MCON_RS03990. KEGG R00662.
- diphosphate(3-) + A 3'-phosphopolynucleotide <=> UTP (3-) + A 3'-phosphopolynucleotide in the intracellular. UTP:RNA uridylyltransferase (EC 2.7.7.48, 2.7.7.52, 2.7.7.6), encoded by MCON_RS02770 or MCON_RS05455 or MCON_RS05460 or rpoB or MCON_RS05470 or rpoA2 or MCON_RS10870 or MCON_RS10880 or MCON_RS11690 or MCON_RS13215 or MCON_RS13350 or spt4 or MCON_RS13485 or MCON_RS06470. KEGG R00443.
- A 3'-phosphopolynucleotide + CTP(3-) <=> diphosphate(3-) + A 3'-phosphopolynucleotide in the intracellular. CTP:RNA cytidylyltransferase (DNA-directed) (EC 2.7.7.48, 2.7.7.6), encoded by MCON_RS02770 or MCON_RS05455 or MCON_RS05460 or rpoB or MCON_RS05470 or rpoA2 or MCON_RS10870 or MCON_RS10880 or MCON_RS11690 or MCON_RS13215 or MCON_RS13350 or spt4 or MCON_RS13485 or MCON_RS06470. KEGG R00442.
- orotate + 5-phosphoribosyl diphosphate <=> diphosphate(3-) + orotidine 5'-phosphate(3-) in the intracellular. Orotidine-5'-phosphate:diphosphate phospho-alpha-D-ribosyl-transferase (EC 2.4.2.10), encoded by pyrE or MCON_RS08725 or MetaCyc_GHHN_1646_MONOMER. KEGG R01870.
- diphosphate(3-) + DNA <=> dCTP(3-) + DNA in the intracellular. Deoxycytidine triphosphate:DNA deoxynucleotidyltransferase (DNA-directed) (EC 2.7.7.7), encoded by MCON_RS01795 or MCON_RS06460 or MCON_RS06875 or MCON_RS08620 or MCON_RS09670 or MCON_RS09705. KEGG R00377.
- thioredoxin + CTP(3-) <=> thioredoxin disulfide + H2O + dCTP(3-) in the intracellular. 2'-Deoxyuridine 5'-triphosphate:oxydized-thioredoxin 2'-oxidoreductase (EC 1.17.4.2), encoded by nrdD. KEGG R02022.
- H(+) + ATP + dCDP <=> dCTP(3-) + ADP in the intracellular. ATP:dCDP phosphotransferase (EC 2.7.4.6), encoded by ndk or MetaCyc_GHHN_1438_MONOMER. KEGG R02326.
- thioredoxin + UDP <=> thioredoxin disulfide + H2O + dUDP in the intracellular. 2'-Deoxyuridine 5'-diphosphate:oxidized-thioredoxin 2'-oxidoreductase (EC 1.17.4.1), encoded by MCON_RS07100 or MetaCyc_GHHN_1394_MONOMER. KEGG R02018.
- H(+) + ATP + dUDP <=> dUTP(3-) + ADP in the intracellular. ATP:dUDP phosphotransferase (EC 2.7.4.6), encoded by ndk or MetaCyc_GHHN_1438_MONOMER. KEGG R02331.
- thioredoxin disulfide + H2O + dUTP(3-) <=> UTP (3-) + thioredoxin in the intracellular. 2'-Deoxyuridine 5'-triphosphate:oxydized-thioredoxin 2'-oxidoreductase (EC 1.17.4.2), encoded by nrdD. KEGG R02023.
- H(+) + thioredoxin disulfide + NADPH <=> thioredoxin + NADP(+) in the intracellular. NADPH:oxidized-thioredoxin oxidoreductase (EC 1.6.4.5, 1.8.1.9), encoded by MCON_RS06105 or MetaCyc_GHHN_1204_MONOMER. KEGG R02016.
- thioredoxin + CDP <=> thioredoxin disulfide + H2O + dCDP in the intracellular. 2'-Deoxycytidine diphosphate:oxidized-thioredoxin 2'-oxidoreductase (EC 1.17.4.1), encoded by MCON_RS07100. KEGG R02024.
- dCDP + ADP <=> dCMP(2-) + ATP in the intracellular. ATP:dCMP phosphotransferase (EC 2.7.4.14, 2.7.4.25, 2.7.4.-), encoded by cmk or MetaCyc_GHHN_2220_MONOMER. KEGG R01665.
- H2O + dCMP(2-) <=> 2'-deoxycytidine + phosphate in the intracellular. 2'-Deoxycytidine 5'-monophosphate phosphohydrolase (EC 3.1.3.-, 3.1.3.5), encoded by surE. KEGG R01664.
- H(+) + H2O + dCMP(2-) <=> NH4(+) + dUMP in the intracellular. dCMP aminohydrolase (EC 3.5.4.12, 3.5.4.14), encoded by MCON_RS08355 or MetaCyc_GHHN_1642_MONOMER. KEGG R01663.
- H2O + dUTP(3-) <=> H(+) + diphosphate(3-) + dUMP in the intracellular. dUTP nucleotidohydrolase (EC 3.6.1.19, 3.6.1.23), encoded by MCON_RS01110 or MCON_RS03990. KEGG R02100.
- dUDP + ADP <=> dUMP + ATP in the intracellular. ATP:dUMP phosphotransferase (EC 2.7.4.14, 2.7.4.22, 2.7.4.25, 2.7.4.4, 2.7.4.9, 2.7.4.-), encoded by tmk. KEGG R02098.
- (6R)-5,10-methylenetetrahydrofolate + dUMP <=> dTMP + dihydrofolate(2-) in the intracellular. 5,10-Methylenetetrahydrofolate:dUMP C-methyltransferase (EC 2.1.1.45), encoded by MCON_RS07020 or MetaCyc_GHHN_1378_MONOMER. KEGG R02101.
- dTDP + ADP <=> dTMP + ATP in the intracellular. ATP:dTMP phosphotransferase (EC 2.7.4.12, 2.7.4.9), encoded by tmk or MetaCyc_GHHN_1608_MONOMER. KEGG R02094.
- H2O + dTMP <=> thymidine + phosphate in the intracellular. Thymidylate 5'-phosphohydrolase (EC 3.1.3.35, 3.1.3.5), encoded by surE. KEGG R01569.
- thymidine + phosphate <=> thymine + 2-deoxy-alpha-D-ribose 1-phosphate(2-) in the intracellular. thymidine:phosphate deoxy-alpha-D-ribosyltransferase (EC 2.4.2.2, 2.4.2.4), encoded by MCON_RS02525. KEGG R01570.
- 2'-deoxyuridine + phosphate <=> uracil + 2-deoxy-alpha-D-ribose 1-phosphate(2-) in the intracellular. deoxyuridine:orthophosphate 2-deoxy-D-ribosyltransferase (EC 2.4.2.1, 2.4.2.2, 2.4.2.23, 2.4.2.4), encoded by MCON_RS02525. KEGG R02484.
- uridine + phosphate <=> uracil + alpha-D-ribose 1-phosphate(2-) in the intracellular. Uridine:phosphate alpha-D-ribosyltransferase (EC 2.4.2.2, 2.4.2.3), no gene assigned. KEGG R01876.
- uracil + 5-phosphoribosyl diphosphate <=> diphosphate(3-) + UMP(2-) in the intracellular. UMP:diphosphate phospho-alpha-D-ribosyltransferase (EC 2.4.2.9), no gene assigned. KEGG R00966.
- diphosphate(3-) + DNA <=> dTTP(3-) + DNA in the intracellular. deoxythymidine triphosphate:DNA deoxynucleotidyltransferase (DNA-directed) (EC 2.7.7.7), encoded by MCON_RS01795 or MCON_RS06460 or MCON_RS06875 or MCON_RS08620 or MCON_RS09670 or MCON_RS09705. KEGG R00378.
- H(+) + dTDP + ATP <=> dTTP(3-) + ADP in the intracellular. ATP:dTDP phosphotransferase (EC 2.7.4.6), encoded by ndk or MetaCyc_GHHN_1438_MONOMER. KEGG R02093.
- H(+) + H2O + cytosine <=> NH4(+) + uracil in the intracellular. Cytosine aminohydrolase (EC 3.5.4.1), encoded by MetaCyc_GHHN_271_MONOMER. KEGG R00974.
- 2 H(+) + CTP(3-) + ADP + phosphate <=> UTP (3-) + NH4(+) + ATP in the intracellular. UTP:ammonia ligase (ADP-forming) (EC 6.3.4.2), encoded by MCON_RS06590. KEGG R00571.
- H(+) + H2O + cytidine <=> NH4(+) + uridine in the intracellular. Cytidine aminohydrolase (EC 3.5.4.5), encoded by MetaCyc_GHHN_2821_MONOMER. KEGG R01878.
- H(+) + UDP + ATP <=> UTP (3-) + ADP in the intracellular. ATP:UDP phosphotransferase (EC 2.7.4.6), encoded by ndk. KEGG R00156.
- 2 H(+) + CTP(3-) + ADP + L-glutamate + phosphate <=> UTP (3-) + H2O + ATP + L-glutamine zwitterion in the intracellular. UTP:L-glutamine amido-ligase (ADP-forming) (EC 6.3.4.2), encoded by MCON_RS06590 or MetaCyc_GHHN_1300_MONOMER. KEGG R00573.
- H2O + 2 ATP + L-glutamine zwitterion + bicarbonate <=> 2 H(+) + carbamoyl phosphate(2-) + 2 ADP + L-glutamate + phosphate in the intracellular. hydrogen-carbonate:L-glutamine amido-ligase (ADP-forming, carbamate-phosphorylating) (EC 6.3.5.5), encoded by carB or carB or carA or MetaCyc_GHHN_874_MONOMER or MetaCyc_GHHN_875_MONOMER or MetaCyc_GHHN_72_MONOMER. KEGG R00575.
- H(+) + N-carbamoyl-L-aspartate(2-) + phosphate <=> carbamoyl phosphate(2-) + L-aspartate(1-) in the intracellular. carbamoyl-phosphate:L-aspartate carbamoyltransferase (EC 2.1.3.2), encoded by pyrB or pyrI or MetaCyc_GHHN_2183_MONOMER or MetaCyc_GHHN_2182_MONOMER. KEGG R01397.
- H(+) + H(+) + UDP + phosphate <=> UTP (3-) + H2O in the intracellular. UTP phosphohydrolase (EC 3.1.3.31, 3.1.3.8, 3.6.1.15, 3.6.1.28, 3.6.1.3, 3.6.1.39, 3.6.1.5, 3.6.1.6, 3.6.1.9, 3.6.3.44, 3.6.4.1, 3.6.4.12, 3.6.4.13, 3.6.4.2, 3.6.4.8, 3.6.4.9), encoded by MetaCyc_GHHN_787_MONOMER. KEGG R00159.
- H2O + dCDP <=> H(+) + dCMP(2-) + phosphate in the intracellular. dCDP nucleotidohydrolase (EC 3.6.1.12, 3.6.1.15, 3.6.1.19, 3.6.1.6, 3.6.1.9), encoded by cmk. KEGG R01667.
- orotate + succinate(2-) <=> (S)-dihydroorotate + fumarate(2-) in the intracellular. (S)-dihydroorotate:fumarate oxidoreductase (EC 1.3.98.1), encoded by MCON_RS09925 or MetaCyc_GHHN_1937_MONOMER. KEGG R01867.
- H2O + (S)-dihydroorotate <=> H(+) + N-carbamoyl-L-aspartate(2-) in the intracellular. (S)-dihydroorotate amidohydrolase (EC 3.5.2.3), encoded by MCON_RS05145 or MetaCyc_GHHN_1018_MONOMER. KEGG R01993.
- orotate + a quinol <=> a quinone + (S)-dihydroorotate in the intracellular. (S)-dihydroorotate:quinone oxidoreductase (EC 1.3.5.2), encoded by MCON_RS09925. KEGG R01868.
- H(+) + NADH(2-) + orotate <=> (S)-dihydroorotate + NAD(+) in the intracellular. (S)-dihydroorotate:NAD+ oxidoreductase (EC 1.3.1.14, 1.3.3.2, 1.3.99.11), encoded by MCON_RS09925 or MetaCyc_GHHN_1937_MONOMER. KEGG R01869.
- H2O + CMP <=> cytidine + phosphate in the intracellular. Cytidine-5'-monophosphate phosphohydrolase (EC 3.1.3.1, 3.1.3.2, 3.1.3.5), encoded by surE. KEGG R00511.
- H2O + 5,6-dihydrouracil <=> H(+) + N-carbamoyl-beta-alaninate in the intracellular. 5,6-Dihydrouracil amidohydrolase (EC 3.5.2.2), encoded by MetaCyc_GHHN_1403_MONOMER. KEGG R02269.
- H2O + 5,6-dihydrothymine <=> H(+) + 3-ureido-isobutyrate in the intracellular. 5,6-Dihydrothymine amidohydrolase (EC 3.5.2.2), encoded by MetaCyc_GHHN_1403_MONOMER. KEGG R03055.
- H(+) + CDP + ATP <=> CTP(3-) + ADP in the intracellular. ATP:CDP phosphotransferase (EC 2.7.4.3, 2.7.4.6), encoded by ndk or MetaCyc_GHHN_1438_MONOMER. KEGG R00570.
- H2O + CTP(3-) <=> H(+) + CDP + phosphate in the intracellular. CTP phosphohydrolase (EC 3.1.3.2, 3.1.3.8, 3.1.4.16, 3.1.4.37, 3.6.1.15, 3.6.1.28, 3.6.1.3, 3.6.1.5, 3.6.1.6, 3.6.1.9, 3.6.3.44, 3.6.4.1, 3.6.4.12, 3.6.4.13, 3.6.4.2, 3.6.4.8, 3.6.4.9), no gene assigned. KEGG R00569.
- CDP + ADP <=> ATP + CMP in the intracellular. ATP:CMP phosphotransferase (EC 2.7.4.14, 2.7.4.25, 2.7.4.3), encoded by cmk or MetaCyc_GHHN_2220_MONOMER. KEGG R00512.

Genes: MCON_RS07100, MetaCyc_GHHN_1394_MONOMER, pyrH, cmk, MetaCyc_GHHN_1657_MONOMER, MetaCyc_GHHN_2220_MONOMER, carB, carA, MetaCyc_GHHN_874_MONOMER, MetaCyc_GHHN_875_MONOMER, MetaCyc_GHHN_72_MONOMER, pyrB, pyrI, MetaCyc_GHHN_2183_MONOMER, MetaCyc_GHHN_2182_MONOMER, MCON_RS05145, MetaCyc_GHHN_1018_MONOMER, MCON_RS09925, MetaCyc_GHHN_1937_MONOMER, pyrE, MCON_RS08725, MetaCyc_GHHN_1646_MONOMER, MCON_RS02770, MCON_RS05455, MCON_RS05460, rpoB, MCON_RS05470, rpoA2, MCON_RS10870, MCON_RS10880, MCON_RS11690, MCON_RS13215, MCON_RS13350, spt4, MCON_RS13485, MCON_RS06470, ndk, MCON_RS06590, MetaCyc_GHHN_1300_MONOMER, surE, MetaCyc_GHHN_1438_MONOMER, MCON_RS06105, MetaCyc_GHHN_1204_MONOMER, nrdD, MCON_RS01795, MCON_RS06460, MCON_RS06875, MCON_RS08620, MCON_RS09670, MCON_RS09705, MCON_RS08355, MetaCyc_GHHN_1642_MONOMER, MCON_RS01110, MCON_RS03990, tmk, MCON_RS02525, MCON_RS07020, MetaCyc_GHHN_1378_MONOMER, MetaCyc_GHHN_1608_MONOMER, pyrF, MetaCyc_GHHN_2047_MONOMER, MetaCyc_GHHN_1403_MONOMER, MetaCyc_GHHN_787_MONOMER, MetaCyc_GHHN_271_MONOMER, MetaCyc_GHHN_2821_MONOMER